One subsystem of Gut microbiome atlas model msp_1088, a genome-scale metabolic model of Sutterella sp. UBA1442 (metagenomic species pangenome msp_1088): 7 reactions.
The model file names no subsystems; reactions are grouped by the subsystem or pathway that their identifiers have in BiGG, VMH, KEGG or MetaCyc, so a group may be only a fragment of its pathway.

reaction | equation | compartment | EC | gene rule | PMID
rxn00735 | NADH + CO2 + 2-Oxobutyrate ⇌ NAD + D-erythro-3-Methylmalate | cytosol | 1.1.1.85 | - | -
rxn02751 | H2O + Citraconate ⇌ D-erythro-3-Methylmalate | cytosol | - | - | -
3-Carboxy-3-hydroxy-4-methylpentanoate 3-methyl-2-oxobutanoate-lyase | H2O + Acetyl-CoA + 3-Methyl-2-oxobutanoate → CoA + H+ + 2-Isopropylmalate | cytosol | 2.3.3.13, 4.1.3.12 | - | -
2-Isopropylmalate hydro-lyase | 2-Isopropylmalate ⇌ H2O + 2-Isopropylmaleate | cytosol | 4.2.1.33 | - | -
3-Isopropylmalate hydro-lyase | 3-Isopropylmalate ⇌ H2O + 2-Isopropylmaleate | cytosol | 4.2.1.33 | - | -
(R)-2-Methylmalate hydro-lyase | D-Citramalate ⇌ H2O + Citraconate | cytosol | 4.2.1.35 | - | -
3-Isopropylmalate:NAD+ oxidoreductase | NAD + 3-Isopropylmalate ⇌ NADH + H+ + 2-isopropyl-3-oxosuccinate | cytosol | 1.1.1.85 | - | -

Subsystem: Valine, leucine and isoleucine biosynthesis